Cardiolipin Biosynthesis CL(18:0/22:5(4Z,7Z,10Z,13Z,16Z)/18:0/18:0) (SMP0651234)

Organism: Rattus norvegicus
Category: Metabolite Pathway / Metabolic
Propagated by homology from SMP0213354

Summary
Cardiolipin (CL) is an important component of the inner mitochondrial membrane where it constitutes about 20% of the total lipid composition. It is essential for the optimal function of numerous enzymes that are involved in mitochondrial energy metabolism (Wikipedia). Cardiolipin biosynthesis occurs mainly in the mitochondria, but there also exists an alternative synthesis route for CDP-diacylglycerol that takes place in the endoplasmic reticulum. This second route may supplement this pathway. All membrane-localized enzymes are coloured dark green in the image. First, dihydroxyacetone phosphate (or glycerone phosphate) from glycolysis is used by the cytosolic enzyme glycerol-3-phosphate dehydrogenase [NAD(+)] to synthesize sn-glycerol 3-phosphate. Second, the mitochondrial outer membrane enzyme glycerol-3-phosphate acyltransferase esterifies an acyl-group to the sn-1 position of sn-glycerol 3-phosphate to form 1-acyl-sn-glycerol 3-phosphate (lysophosphatidic acid or LPA). Third, the enzyme 1-acyl-sn-glycerol-3-phosphate acyltransferase converts LPA into phosphatidic acid (PA or 1,2-diacyl-sn-glycerol 3-phosphate) by esterifying an acyl-group to the sn-2 position of the glycerol backbone. PA is then transferred to the inner mitochondrial membrane to continue cardiolipin synthesis. Fourth, magnesium-dependent phosphatidate cytidylyltransferase catalyzes the conversion of PA into CDP-diacylglycerol. Fifth, CDP-diacylglycerol--glycerol-3-phosphate 3-phosphatidyltransferase synthesizes phosphatidylglycerophosphate (PGP). Sixth, phosphatidylglycerophosphatase and protein-tyrosine phosphatase dephosphorylates PGP to form phosphatidylglycerol (PG). Last, cardiolipin synthase catalyzes the synthesis of cardiolipin by transferring a phosphatidyl group from a second CDP-diacylglycerol to PG. It requires a divalent metal cation cofactor.

References
PMID 15057822, PMID 22673903, PMID 15489334, PMID 15632090